Path2Models BMID000000141570: Limonene and pinene degradation
Organism: Methylobacterium nodulans (strain ORS2060 / LMG 21967)
5 reactions and 10 genes.
The model assigns no subsystems; reactions are grouped by the KEGG pathway of their KEGG reaction, so a group may be only a fragment of its pathway. Arrows are two-way because the pipeline did not curate directions.

1. alpha-Pinene dehydrogenase (MNXR60106_i), EC 1.14.-.-
   H2O + Myrtenol + an oxidized electron acceptor <=> AH2 + dioxygen + alpha-pinene  (intracellular)
   Genes: Mnod_1189
   KEGG R06401

2. alpha-Pinene monooxygenase (MNXR60109_i), EC 1.14.-.-
   H2O + pinocarveol <=> 2 H(+) + dioxygen + alpha-pinene + 2 e(-)  (intracellular)
   Genes: Mnod_1189
   KEGG R06404

3. Aldehyde:NAD+ oxidoreductase (MNXR4546_i), EC 1.2.1.3
   H2O + perillyl aldehyde + NAD(+) <=> 2 H(+) + NADH(2-) + perillate  (intracellular)
   Genes: Mnod_0239 or Mnod_1585 or Mnod_2908 or Mnod_6789 or Mnod_7559 or Mnod_8483
   KEGG R06366

4. trans-2-Methyl-5-isopropylhexa-2,5-dienoyl-CoA hydro-lyase (MNXR4971_i), EC 4.2.1.17
   3-Hydroxy-2,6-dimethyl-5-methylene-heptanoyl-CoA <=> trans-2-Methyl-5-isopropylhexa-2,5-dienoyl-CoA + H2O  (intracellular)
   Genes: Mnod_0153 or Mnod_5242 or Mnod_7569
   KEGG R06412

5. cis-2-Methyl-5-isopropylhexa-2,5-dienoyl-CoA hydro-lyase (MNXR1023_i), EC 4.2.1.17
   3-Hydroxy-2,6-dimethyl-5-methylene-heptanoyl-CoA <=> cis-2-Methyl-5-isopropylhexa-2,5-dienoyl-CoA + H2O  (intracellular)
   Genes: Mnod_0153 or Mnod_5242 or Mnod_7569
   KEGG R06411